The Consensus Genome-Scale Metabolic Model of Yeast (hongzhonglu/digital_cell_course): Phenylalanine, tyrosine and tryptophan biosynthesis
Organism: Saccharomyces cerevisiae S288C
21 reactions and 14 genes.

reaction | equation | compartment | EC | gene rule | PMID
r_0020: 2-deoxy-D-arabino-heptulosonate 7-phosphate synthetase | D-erythrose 4-phosphate + H2O + phosphoenolpyruvate → 7-phospho-2-dehydro-3-deoxy-D-arabino-heptonic acid + phosphate | mitochondrion | 2.5.1.54 | ARO3 or ARO4 | -
r_0042: 3-deoxy-D-arabino-heptulosonate 7-phosphate synthetase | D-erythrose 4-phosphate + H2O + phosphoenolpyruvate → 7-phospho-2-dehydro-3-deoxy-D-arabino-heptonic acid + phosphate | cytoplasm | 2.5.1.54 | ARO4 or ARO3 | 2880280
r_0040: 3-dehydroquinate synthase | 7-phospho-2-dehydro-3-deoxy-D-arabino-heptonic acid → 3-dehydroquinate + phosphate | cytoplasm | 1.1.1.25, 2.5.1.19, 2.7.1.71, 4.2.1.10, 4.2.3.4 | ARO1 | 6355828
r_0039: 3-dehydroquinate dehydratase | 3-dehydroquinate → 3-dehydroshikimate + H2O | cytoplasm | 1.1.1.25, 2.5.1.19, 2.7.1.71, 4.2.1.10, 4.2.3.4 | ARO1 | -
r_0996: shikimate dehydrogenase | 3-dehydroshikimate + H+ + NADPH → NADP(+) + shikimate | cytoplasm | 1.1.1.25, 2.5.1.19, 2.7.1.71, 4.2.1.10, 4.2.3.4 | ARO1 | 6355828
r_0939: prephenate dehydrogenase (NADP) | NADP(+) + prephenate → 3-(4-hydroxyphenyl)pyruvate + CO2 + NADPH | cytoplasm | 1.3.1.13 | TYR1 | 2697638
r_2119: tyrosine transaminase | 3-(4-hydroxyphenyl)pyruvate + L-alanine ⇌ L-tyrosine + pyruvate | cytoplasm | 2.6.1.57, 2.6.1.7 | ARO9 | 9491082, 9491083
r_2117: phenylalanine transaminase | L-phenylalanine + pyruvate ⇌ keto-phenylpyruvate + L-alanine | cytoplasm | 2.6.1.58, 2.6.1.7 | ARO9 | 9491082, 9491083
r_0851: phenylalanine transaminase | 2-oxoglutarate + L-phenylalanine ⇌ keto-phenylpyruvate + L-glutamate | cytoplasm | 2.6.1.39, 2.6.1.57 | ARO8 | 9491082, 9491083
r_2118: tryptophan transaminase | keto-phenylpyruvate + L-tryptophan → indole-3-pyruvate + L-phenylalanine | cytoplasm | 2.6.1.57, 2.6.1.7 | ARO9 | 9491082, 9491083
r_0997: shikimate kinase | ATP + shikimate → 3-phosphoshikimic acid + ADP + H+ | cytoplasm | 1.1.1.25, 2.5.1.19, 2.7.1.71, 4.2.1.10, 4.2.3.4 | ARO1 | 6355828
r_0065: 3-phosphoshikimate 1-carboxyvinyltransferase | 3-phosphoshikimic acid + phosphoenolpyruvate → 5-O-(1-carboxyvinyl)-3-phosphoshikimic acid + phosphate | cytoplasm | 1.1.1.25, 2.5.1.19, 2.7.1.71, 4.2.1.10, 4.2.3.4 | ARO1 | 6355828
r_0279: chorismate synthase | 5-O-(1-carboxyvinyl)-3-phosphoshikimic acid → chorismate + phosphate | cytoplasm | 4.2.3.5 | ARO2 | 8971708
r_0203: anthranilate synthase | chorismate + L-glutamine → anthranilate + H+ + L-glutamate + pyruvate | cytoplasm | 4.1.3.27 | TRP2 and TRP3 | 8001582
r_0202: anthranilate phosphoribosyltransferase | anthranilate + PRPP → diphosphate + N-(5-phospho-beta-D-ribosyl)anthranilate | cytoplasm | 2.4.2.18 | TRP4 | -
r_0913: phosphoribosylanthranilate isomerase | N-(5-phospho-beta-D-ribosyl)anthranilate → 1-(2-carboxyphenylamino)-1-deoxy-D-ribulose 5-phosphate | cytoplasm | 5.3.1.24 | TRP1 | 348687
r_0566: indole-3-glycerol-phosphate synthase | 1-(2-carboxyphenylamino)-1-deoxy-D-ribulose 5-phosphate + H+ → 1-C-(indol-3-yl)glycerol 3-phosphate + CO2 + H2O | cytoplasm | 4.1.1.48, 4.1.3.27 | TRP3 | 6323449
r_1055: tryptophan synthase (indoleglycerol phosphate) | 1-C-(indol-3-yl)glycerol 3-phosphate + L-serine → glyceraldehyde 3-phosphate + H2O + L-tryptophan | cytoplasm | 4.2.1.20 | TRP5 | 6342605
r_1056: tryptophan transaminase | 2-oxoglutarate + L-tryptophan → indole-3-pyruvate + L-glutamate | cytoplasm | 2.6.1.39, 2.6.1.57 | ARO8 | 9491082, 9491083
r_0278: chorismate mutase | chorismate → prephenate | cytoplasm | 5.4.99.5 | ARO7 | 3027508
r_0938: prephenate dehydratase | H+ + prephenate → CO2 + H2O + keto-phenylpyruvate | cytoplasm | 4.2.1.51 | PHA2 | 7502583

Genes: ARO3, ARO4, ARO1, TRP4, TRP2, TRP3, ARO7, ARO2, ARO8, TRP1, PHA2, TYR1, TRP5, ARO9